AGORA2 Aeromonas veronii AMC35: Exchange/demand reaction
Organism: Aeromonas veronii AMC35
170 reactions and 113 genes.

- ATP + H2O -> ADP + H+ + phosphate in the cytosol. Demand for ATP, Cytosolic, no gene assigned.
- -> DNA replication in the cytosol. DNA replication, encoded by (WP_005360637.1 or HMPREF1170_RS12755) and HMPREF1170_RS00115 and (dnaG [WP_005358121.1] or HMPREF1170_RS05495) and unknown gene and HMPREF1170_RS07180 and HMPREF1170_RS07500 and HMPREF1170_RS01510 and HMPREF1170_RS07510 and (HMPREF1170_RS02260 or gyrB [WP_005357188.1]) and HMPREF1170_RS01850 and HMPREF1170_RS08325 and HMPREF1170_RS17995 and HMPREF1170_RS02275 and HMPREF1170_RS08330 and HMPREF1170_RS19975 and HMPREF1170_RS19980 and unknown gene and (WP_005362158.1 or HMPREF1170_RS17285) and HMPREF1170_RS12340 and unknown gene and HMPREF1170_RS02270 and HMPREF1170_RS13800 and unknown gene.
- -> Protein biosynthesis in the cytosol. Protein biosynthesis, encoded by (WP_005357507.1 or HMPREF1170_RS03370) and HMPREF1170_RS01305 and HMPREF1170_RS01255 and HMPREF1170_RS02890 and HMPREF1170_RS01290 and unknown gene and HMPREF1170_RS01260 and HMPREF1170_RS01315 and HMPREF1170_RS06120 and HMPREF1170_RS06595 and HMPREF1170_RS12815 and (HMPREF1170_RS07405 or HMPREF1170_RS18980) and HMPREF1170_RS12730 and HMPREF1170_RS01310 and HMPREF1170_RS02885 and HMPREF1170_RS12705 and HMPREF1170_RS01330 and HMPREF1170_RS03790 and HMPREF1170_RS01225 and HMPREF1170_RS01295 and HMPREF1170_RS01340 and unknown gene and HMPREF1170_RS15620 and unknown genes and HMPREF1170_RS05295 and HMPREF1170_RS05050 and HMPREF1170_RS01335 and HMPREF1170_RS12720 and HMPREF1170_RS04425 and HMPREF1170_RS01300 and HMPREF1170_RS01220 and HMPREF1170_RS03785 and HMPREF1170_RS01245 and HMPREF1170_RS10325 and HMPREF1170_RS05300 and HMPREF1170_RS00625 and HMPREF1170_RS01280 and HMPREF1170_RS01265 and HMPREF1170_RS01270 and HMPREF1170_RS17985 and HMPREF1170_RS03835 and HMPREF1170_RS01250 and HMPREF1170_RS03795 and HMPREF1170_RS05965 and HMPREF1170_RS01320 and HMPREF1170_RS12710 and (HMPREF1170_RS02070 or HMPREF1170_RS17605) and HMPREF1170_RS05035 and HMPREF1170_RS01750 and (HMPREF1170_RS01005 or HMPREF1170_RS07315) and HMPREF1170_RS03840 and HMPREF1170_RS02715 and HMPREF1170_RS01240 and HMPREF1170_RS01230 and HMPREF1170_RS00950 and HMPREF1170_RS18100 and HMPREF1170_RS02295 and HMPREF1170_RS05120 and HMPREF1170_RS01285 and HMPREF1170_RS08890 and HMPREF1170_RS01325 and HMPREF1170_RS02720 and HMPREF1170_RS05105 and HMPREF1170_RS01210 and HMPREF1170_RS12715 and HMPREF1170_RS07105 and unknown genes and HMPREF1170_RS00620 and HMPREF1170_RS05290 and HMPREF1170_RS10035 and HMPREF1170_RS05505 and HMPREF1170_RS11010 and HMPREF1170_RS01275 and (HMPREF1170_RS12495 or HMPREF1170_RS01515) and HMPREF1170_RS12290.
- -> RNA transcription in the cytosol. RNA transcription, encoded by HMPREF1170_RS19795 and HMPREF1170_RS03800 and unknown genes and (HMPREF1170_RS06575 or nusA [WP_005338808.1]) and HMPREF1170_RS03805 and HMPREF1170_RS01215 and HMPREF1170_RS13700 and (rpoD [WP_005340563.1] or HMPREF1170_RS05490) and unknown gene and HMPREF1170_RS05045 and (rnc [WP_005335394.1] or HMPREF1170_RS18630) and (HMPREF1170_RS02300 or WP_005339313.1).
Boundary reactions, cytosol, leaves the system: 2-(Hydroxymethyl)phenol; 4-Hydroxy-benzyl alcohol; 5-deoxyribose; S-Adenosyl-4-methylthio-2-oxobutanoate; Hydroquinone; Sodium; Biotin; 5-Deoxyadenosine; KDO(2)-lipid IV(A) with laurate; [ThiS protein].
Boundary reactions, cytosol, both ways: 4,5-dihydroxy-2,3-pentanedione; Produced biomass; Sulfur; Thiocarboxy-[ThiS protein].
Boundary reactions, extracellular space, both ways: 1,5-Diaminopentane; 2-Demethylmenaquinone 8; 2-Hydroxyphenylacetate; L-dopa; 5-Fluorouracil; chenodeoxycholate; Acetate; Acetaldehyde; N-acetyl-D-glucosamine; (R)-Acetoin; Adenosylcobalamin; L-alanine; L-alanyl-L-aspartate; L-alanyl-L-glutamine; L-alanyl-L-glutamate; L-alanylglycine; L-alanyl-L-histidine; L-alanyl-L-leucine; L-alanyl-L-threonine; Arbutin; L-arginine; Arsenobetaine; L-aspartate; Biotin; calcium(2+); Cob(I)alamin; Cob(II)alamin; Cadmium; L-cysteinylglycine; Cholate; Citrate; Chloride; Carbon dioxide; Co2+; cytosine; Cu2+; deoxycholic acid; Gemcitabine; 2,2-Difluorodeoxyuridine; glycochenodeoxycholate; Dopamine; 2-deoxy-D-ribose; Ethanol; 5-Fluorocytosine; Fe2+; Fe3+; Ferrichrome; Formate; D-Fructose; L-Fucose 1-phosphate; Fumarate; D-Glucose 6-phosphate; D-Galactose; galactitol; D-Glucosamine; glycolaldehyde; glycocholate; D-glucose; L-glutamine; L-glutamate; Glycine; Glycyl-L-asparagine; Glycyl-L-aspartate; glycine betaine; Glycerol; Glycerol 3-phosphate; Gly-Cys; Glycyl-L-glutamine; Glycyl-L-glutamate; Glycylleucine; Glycyl-L-methionine; Glycylphenylalanine; Glycylproline; Glycyl-L-tyrosine; proton; Water; Hexadecanoate (n-C16:0); Hg2+; L-histidine; Hypoxanthine; L-isoleucine; Indole; potassium; D-lactate; Lactulose; L-leucine; L-lysine; L-malate; Maltose; Maltohexaose; maltotriose; D-Mannose; D-Mannose 6-phosphate; mannotriose (beta-1,4); methanol; D-Methionine; L-methionine; L-methionyl-L-alanine; L-methionine-R-sulfoxide; L-Methionine Sulfoxide; magnesium; Mn2+; D-Mannitol; Menaquinone 8; Sodium; Ammonium; NMN; Nitrite; Nitrate; O2; octadecanoate (n-C18:0); Ornithine; Lead; p-Cresol; L-phenylalanine; Protoheme; hydrogenphosphate; Pimelate; (R)-Pantothenate; Diphosphate; Phenylpropanoate; L-proline; Putrescine; R406; R788 (Fostamatinib); D-ribose; Riboflavin; Salicin; D-glucitol; L-serine; Siroheme; sulfate; Spermidine; Stachyose; Succinate; Sucrose; Taurine; taurocholate; taurochenodeoxycholate; Taurodeoxycholic acid; Thiamin; L-threonine; trimethylamine; Trimethylamine N-oxide; Trehalose; L-tryptophan; tetradecanoate (n-C14:0); L-tyrosine; uracil; L-valine.
Boundary reactions, extracellular space, both ways: Xanthine; Zinc.

Genes: WP_005360637.1, HMPREF1170_RS12755, HMPREF1170_RS00115, dnaG, HMPREF1170_RS05495, HMPREF1170_RS07180, HMPREF1170_RS07500, HMPREF1170_RS01510, HMPREF1170_RS07510, HMPREF1170_RS02260, gyrB, HMPREF1170_RS01850, HMPREF1170_RS08325, HMPREF1170_RS17995, HMPREF1170_RS02275, HMPREF1170_RS08330, HMPREF1170_RS19975, HMPREF1170_RS19980, WP_005362158.1, HMPREF1170_RS17285, HMPREF1170_RS12340, HMPREF1170_RS02270, HMPREF1170_RS13800, WP_005357507.1, HMPREF1170_RS03370, HMPREF1170_RS01305, HMPREF1170_RS01255, HMPREF1170_RS02890, HMPREF1170_RS01290, HMPREF1170_RS01260, HMPREF1170_RS01315, HMPREF1170_RS06120, HMPREF1170_RS06595, HMPREF1170_RS12815, HMPREF1170_RS07405, HMPREF1170_RS18980, HMPREF1170_RS12730, HMPREF1170_RS01310, HMPREF1170_RS02885, HMPREF1170_RS12705, HMPREF1170_RS01330, HMPREF1170_RS03790, HMPREF1170_RS01225, HMPREF1170_RS01295, HMPREF1170_RS01340, HMPREF1170_RS15620, HMPREF1170_RS05295, HMPREF1170_RS05050, HMPREF1170_RS01335, HMPREF1170_RS12720, HMPREF1170_RS04425, HMPREF1170_RS01300, HMPREF1170_RS01220, HMPREF1170_RS03785, HMPREF1170_RS01245, HMPREF1170_RS10325, HMPREF1170_RS05300, HMPREF1170_RS00625, HMPREF1170_RS01280, HMPREF1170_RS01265, HMPREF1170_RS01270, HMPREF1170_RS17985, HMPREF1170_RS03835, HMPREF1170_RS01250, HMPREF1170_RS03795, HMPREF1170_RS05965, HMPREF1170_RS01320, HMPREF1170_RS12710, HMPREF1170_RS02070, HMPREF1170_RS17605, HMPREF1170_RS05035, HMPREF1170_RS01750, HMPREF1170_RS01005, HMPREF1170_RS07315, HMPREF1170_RS03840, HMPREF1170_RS02715, HMPREF1170_RS01240, HMPREF1170_RS01230, HMPREF1170_RS00950, HMPREF1170_RS18100, HMPREF1170_RS02295, HMPREF1170_RS05120, HMPREF1170_RS01285, HMPREF1170_RS08890, HMPREF1170_RS01325, HMPREF1170_RS02720, HMPREF1170_RS05105, HMPREF1170_RS01210, HMPREF1170_RS12715, HMPREF1170_RS07105, HMPREF1170_RS00620, HMPREF1170_RS05290, HMPREF1170_RS10035, HMPREF1170_RS05505, HMPREF1170_RS11010, HMPREF1170_RS01275, HMPREF1170_RS12495, HMPREF1170_RS01515, HMPREF1170_RS12290, HMPREF1170_RS19795, HMPREF1170_RS03800, HMPREF1170_RS06575, nusA, HMPREF1170_RS03805, HMPREF1170_RS01215, HMPREF1170_RS13700, rpoD, HMPREF1170_RS05490, HMPREF1170_RS05045, rnc, HMPREF1170_RS18630, HMPREF1170_RS02300, WP_005339313.1